# Biosynthesis of cofactors - Haemophilus influenzae Hi375
KEGG pathway hih01240
Organism: Haemophilus influenzae Hi375 (Prokaryotes > Bacteria > other Gammaproteobacteria > Haemophilus)
Derived from the reference map by orthology, which does not show that the pathway is active here.
Class: Pathway map

[Pimeloyl-ACP biosynthesis, BioC-BioH pathway, malonyl-ACP => pimeloyl-ACP (module M00572, complete in this genome)]
Step 1: Malonyl-[acyl-carrier protein] => Malonyl-[acp] methyl ester. S-Adenosyl-L-methionine + Malonyl-[acyl-carrier protein] <=> S-Adenosyl-L-homocysteine + Malonyl-[acp] methyl ester (R09543, EC 2.1.1.197). Catalysed by malonyl-CoA O-methyltransferase: NF38_07560.
Step 2: Malonyl-[acp] methyl ester => 3-Ketoglutaryl-[acp] methyl ester. Malonyl-[acp] methyl ester + Malonyl-[acyl-carrier protein] <=> 3-Ketoglutaryl-[acp] methyl ester + CO2 + Acyl-carrier protein (R10115, EC 2.3.1.41). Catalysed by 3-oxoacyl-[acyl-carrier-protein] synthase I: NF38_07480.
Step 3: 3-Ketoglutaryl-[acp] methyl ester => 3-Hydroxyglutaryl-[acp] methyl ester. 3-Ketoglutaryl-[acp] methyl ester + NADPH + H+ <=> 3-Hydroxyglutaryl-[acp] methyl ester + NADP+ (R10116, EC 1.1.1.100). Catalysed by 3-oxoacyl-[acyl-carrier protein] reductase: fabG (NF38_04645).
Step 4: 3-Hydroxyglutaryl-[acp] methyl ester => Enoylglutaryl-[acp] methyl ester. 3-Hydroxyglutaryl-[acp] methyl ester <=> Enoylglutaryl-[acp] methyl ester + H2O (R10117, EC 4.2.1.59). Catalysed by 3-hydroxyacyl-[acyl-carrier-protein] dehydratase: NF38_08795.
Step 5: Enoylglutaryl-[acp] methyl ester => Glutaryl-[acp] methyl ester. Enoylglutaryl-[acp] methyl ester + NADPH + H+ <=> Glutaryl-[acp] methyl ester + NADP+ (R10118, EC 1.3.1.10). Catalysed by enoyl-[acyl-carrier protein] reductase I: NF38_05570.
Step 6: Glutaryl-[acp] methyl ester => 3-Ketopimeloyl-[acp] methyl ester. Glutaryl-[acp] methyl ester + Malonyl-[acyl-carrier protein] <=> 3-Ketopimeloyl-[acp] methyl ester + CO2 + Acyl-carrier protein (R10119, EC 2.3.1.41). Catalysed by 3-oxoacyl-[acyl-carrier-protein] synthase I: NF38_07480.
Step 7: 3-Ketopimeloyl-[acp] methyl ester => 3-Hydroxypimeloyl-[acp] methyl ester. 3-Ketopimeloyl-[acp] methyl ester + NADPH + H+ <=> 3-Hydroxypimeloyl-[acp] methyl ester + NADP+ (R10120, EC 1.1.1.100). Catalysed by 3-oxoacyl-[acyl-carrier protein] reductase: fabG.
Step 8: 3-Hydroxypimeloyl-[acp] methyl ester => Enoylpimeloyl-[acp] methyl ester. 3-Hydroxypimeloyl-[acp] methyl ester <=> Enoylpimeloyl-[acp] methyl ester + H2O (R10121, EC 4.2.1.59). Catalysed by 3-hydroxyacyl-[acyl-carrier-protein] dehydratase: NF38_08795.
Step 9: Enoylpimeloyl-[acp] methyl ester => Pimeloyl-[acyl-carrier protein] methyl ester. Enoylpimeloyl-[acp] methyl ester + NADPH + H+ <=> Pimeloyl-[acyl-carrier protein] methyl ester + NADP+ (R10122, EC 1.3.1.10). Catalysed by enoyl-[acyl-carrier protein] reductase I: NF38_05570.
Step 10: Pimeloyl-[acyl-carrier protein] methyl ester => Pimeloyl-[acyl-carrier protein]. Pimeloyl-[acyl-carrier protein] methyl ester + H2O <=> Pimeloyl-[acyl-carrier protein] + Methanol (R09725, EC 3.1.1.85). Catalysed by pimeloyl-[acyl-carrier protein] methyl ester esterase: NF38_07565.

[Tetrahydrofolate biosynthesis, GTP => THF (module M00126, complete in this genome)]
Step 1: GTP => Formamidopyrimidine nucleoside triphosphate. GTP + H2O <=> Formamidopyrimidine nucleoside triphosphate (R00428, EC 3.5.4.16). Catalysed by GTP cyclohydrolase IA: folE (NF38_07125).
Step 2: Formamidopyrimidine nucleoside triphosphate => 2,5-Diaminopyrimidine nucleoside triphosphate. Formamidopyrimidine nucleoside triphosphate + H2O <=> 2,5-Diaminopyrimidine nucleoside triphosphate + Formate (R05046, EC 3.5.4.16). Catalysed by GTP cyclohydrolase IA: folE.
Step 3: 2,5-Diaminopyrimidine nucleoside triphosphate <=> 2,5-Diamino-6-(5'-triphosphoryl-3',4'-trihydroxy-2'-oxopentyl)-amino-4-oxopyrimidine (R05048, EC 3.5.4.16). Catalysed by GTP cyclohydrolase IA: folE.
Step 4: 2,5-Diamino-6-(5'-triphosphoryl-3',4'-trihydroxy-2'-oxopentyl)-amino-4-oxopyrimidine => 7,8-Dihydroneopterin 3'-triphosphate. 7,8-Dihydroneopterin 3'-triphosphate + H2O <=> 2,5-Diamino-6-(5'-triphosphoryl-3',4'-trihydroxy-2'-oxopentyl)-amino-4-oxopyrimidine (R04639, EC 3.5.4.16). Catalysed by GTP cyclohydrolase IA: folE.
Step 5: 7,8-Dihydroneopterin 3'-triphosphate => Dihydroneopterin phosphate. 7,8-Dihydroneopterin 3'-triphosphate + H2O <=> Dihydroneopterin phosphate + Diphosphate (R04638, EC 3.6.1.67). Catalysed by dihydroneopterin triphosphate diphosphatase: NF38_03795.
Step 6: Dihydroneopterin phosphate => 7,8-Dihydroneopterin. Reaction R04621. No gene is listed for this step.
Step 7: 7,8-Dihydroneopterin => 6-(Hydroxymethyl)-7,8-dihydropterin. 7,8-Dihydroneopterin <=> Glycolaldehyde + 6-(Hydroxymethyl)-7,8-dihydropterin (R03504, EC 4.1.2.25). Catalysed by 7,8-dihydroneopterin aldolase/epimerase/oxygenase: NF38_04075.
Step 8: 6-(Hydroxymethyl)-7,8-dihydropterin => 6-Hydroxymethyl-7,8-dihydropterin diphosphate. ATP + 6-(Hydroxymethyl)-7,8-dihydropterin <=> AMP + 6-Hydroxymethyl-7,8-dihydropterin diphosphate (R03503, EC 2.7.6.3). Catalysed by 2-amino-4-hydroxy-6-hydroxymethyldihydropteridine diphosphokinase: NF38_05155.
Step 9: From the product of step 7: 6-(Hydroxymethyl)-7,8-dihydropterin => Dihydropteroate. 6-(Hydroxymethyl)-7,8-dihydropterin + 4-Aminobenzoate <=> Dihydropteroate + H2O (R03066, EC 2.5.1.15). Catalysed by dihydropteroate synthase: folP (NF38_07205).
Step 10: From the product of step 8: 6-Hydroxymethyl-7,8-dihydropterin diphosphate => Dihydropteroate. 6-Hydroxymethyl-7,8-dihydropterin diphosphate + 4-Aminobenzoate <=> Diphosphate + Dihydropteroate (R03067, EC 2.5.1.15). Catalysed by dihydropteroate synthase: folP.
Step 11: Dihydropteroate => Dihydrofolate. ATP + Dihydropteroate + L-Glutamate <=> ADP + Orthophosphate + Dihydrofolate (R02237, EC 6.3.2.12, 6.3.2.17). Catalysed by dihydrofolate synthase / folylpolyglutamate synthase: NF38_06190.
Step 12: Dihydrofolate <=> Tetrahydrofolate. Tetrahydrofolate + NAD+ <=> Dihydrofolate + NADH + H+ (R00936, EC 1.5.1.3). Catalysed by dihydrofolate reductase: NF38_00475. Alternatively: Tetrahydrofolate + NADP+ <=> Dihydrofolate + NADPH + H+ (R00939, EC 1.5.1.3). Catalysed by dihydrofolate reductase: NF38_00475.

[Pyrimidine ribonucleotide biosynthesis, UMP => UDP/UTP,CDP/CTP (module M00052, complete in this genome)]
Step 1: UMP <=> UDP. ATP + UMP <=> ADP + UDP (R00158, EC 2.7.4.22). Catalysed by uridylate kinase: NF38_08785.
Step 2: UDP <=> UTP. ATP + UDP <=> ADP + UTP (R00156, EC 2.7.4.6). Catalysed by nucleoside-diphosphate kinase: NF38_00595.
Step 3: UTP => CTP. ATP + UTP + Ammonia <=> ADP + Orthophosphate + CTP (R00571, EC 6.3.4.2). Catalysed by CTP synthase: pyrG (NF38_08730). Alternatively: ATP + UTP + L-Glutamine + H2O <=> ADP + Orthophosphate + CTP + L-Glutamate (R00573, EC 6.3.4.2). Catalysed by CTP synthase: pyrG.
Step 4: CTP <=> CDP. ATP + CDP <=> ADP + CTP (R00570, EC 2.7.4.6). Catalysed by nucleoside-diphosphate kinase: NF38_00595.

[Coenzyme A biosynthesis, pantothenate => CoA (module M00120, complete in this genome)]
Step 1: Pantothenate => D-4'-Phosphopantothenate. ATP + Pantothenate <=> ADP + D-4'-Phosphopantothenate (R03018, EC 2.7.1.33). Catalysed by type I pantothenate kinase: NF38_02015.
Step 2: D-4'-Phosphopantothenate => (R)-4'-Phosphopantothenoyl-L-cysteine. CTP + D-4'-Phosphopantothenate + L-Cysteine <=> CMP + Diphosphate + (R)-4'-Phosphopantothenoyl-L-cysteine (R04231, EC 6.3.2.5). Catalysed by phosphopantothenoylcysteine decarboxylase / phosphopantothenate---cysteine ligase: NF38_00195.
Step 3: (R)-4'-Phosphopantothenoyl-L-cysteine => Pantetheine 4'-phosphate. (R)-4'-Phosphopantothenoyl-L-cysteine <=> Pantetheine 4'-phosphate + CO2 (R03269, EC 4.1.1.36). Catalysed by phosphopantothenoylcysteine decarboxylase / phosphopantothenate---cysteine ligase: NF38_00195.
Step 4: Pantetheine 4'-phosphate => Dephospho-CoA. ATP + Pantetheine 4'-phosphate <=> Diphosphate + Dephospho-CoA (R03035, EC 2.7.7.3). Catalysed by pantetheine-phosphate adenylyltransferase: coaD (NF38_01870).
Step 5: Dephospho-CoA => CoA. ATP + Dephospho-CoA <=> ADP + CoA (R00130, EC 2.7.1.24). Catalysed by dephospho-CoA kinase: NF38_00520.

[Biotin biosynthesis, pimeloyl-ACP/CoA => biotin (module M00123, complete in this genome)]
Step 1: Pimeloyl-[acyl-carrier protein] => 8-Amino-7-oxononanoate. Pimeloyl-[acyl-carrier protein] + L-Alanine <=> 8-Amino-7-oxononanoate + Acyl-carrier protein + CO2 (R10124, EC 2.3.1.47). Catalysed by 8-amino-7-oxononanoate synthase: NF38_07570.
Step 2: New starting compound: Pimeloyl-CoA => 8-Amino-7-oxononanoate. Pimeloyl-CoA + L-Alanine <=> 8-Amino-7-oxononanoate + CoA + CO2 (R03210, EC 2.3.1.47). Catalysed by 8-amino-7-oxononanoate synthase: NF38_07570.
Step 3: 8-Amino-7-oxononanoate => 7,8-Diaminononanoate. S-Adenosyl-L-methionine + 8-Amino-7-oxononanoate <=> S-Adenosyl-4-methylthio-2-oxobutanoate + 7,8-Diaminononanoate (R03231, EC 2.6.1.62). Catalysed by adenosylmethionine---8-amino-7-oxononanoate aminotransferase: NF38_07575.
Step 4: 7,8-Diaminononanoate => Dethiobiotin. ATP + 7,8-Diaminononanoate + CO2 <=> ADP + Orthophosphate + Dethiobiotin (R03182, EC 6.3.3.3). Catalysed by dethiobiotin synthetase: NF38_07115, NF38_07555.
Step 5: Dethiobiotin => Biotin. Dethiobiotin + Sulfur donor + 2 S-Adenosyl-L-methionine + 2 e- + 2 H+ <=> Biotin + 2 L-Methionine + 2 5'-Deoxyadenosine (R01078, EC 2.8.1.6). Catalysed by biotin synthase: NF38_08925.

[Molybdenum cofactor biosynthesis, GTP => molybdenum cofactor (module M00880, complete in this genome)]
Step 1: GTP => (8S)-3',8-Cyclo-7,8-dihydroguanosine 5'-triphosphate. GTP + S-Adenosyl-L-methionine + Reduced acceptor <=> (8S)-3',8-Cyclo-7,8-dihydroguanosine 5'-triphosphate + 5'-Deoxyadenosine + L-Methionine + Acceptor (R09394, EC 4.1.99.22). Catalysed by GTP 3',8-cyclase: moaA (NF38_05860).
Step 2: (8S)-3',8-Cyclo-7,8-dihydroguanosine 5'-triphosphate => Precursor Z. (8S)-3',8-Cyclo-7,8-dihydroguanosine 5'-triphosphate + H2O <=> Precursor Z + Diphosphate (R11372, EC 4.6.1.17). Catalysed by cyclic pyranopterin monophosphate synthase: moaC (NF38_05865).
Step 3: Precursor Z => Molybdopterin. Precursor Z + 2 Thiocarboxy-[sulfur-carrier protein] <=> Molybdopterin + 2 Sulfur-carrier protein (R09395, EC 2.8.1.12). Catalysed by molybdopterin synthase catalytic subunit: moaE (NF38_05875).
Step 4: Molybdopterin => Adenylated molybdopterin. ATP + Molybdopterin <=> Diphosphate + Adenylated molybdopterin (R09726, EC 2.7.7.75). Catalysed by molybdopterin adenylyltransferase: mogA (NF38_03700).
Step 5: Adenylated molybdopterin => Molybdoenzyme molybdenum cofactor. Adenylated molybdopterin + Molybdate <=> Molybdoenzyme molybdenum cofactor + AMP + H2O (R09735, EC 2.10.1.1). Catalysed by molybdopterin molybdotransferase: NF38_07130.

[Adenine ribonucleotide biosynthesis, IMP => ADP,ATP (module M00049, complete in this genome)]
Step 1: IMP => N6-(1,2-Dicarboxyethyl)-AMP. GTP + IMP + L-Aspartate <=> GDP + Orthophosphate + N6-(1,2-Dicarboxyethyl)-AMP (R01135, EC 6.3.4.4). Catalysed by adenylosuccinate synthase: NF38_07985.
Step 2: N6-(1,2-Dicarboxyethyl)-AMP => AMP. N6-(1,2-Dicarboxyethyl)-AMP <=> Fumarate + AMP (R01083, EC 4.3.2.2). Catalysed by adenylosuccinate lyase: NF38_01955.
Step 3: AMP => ADP. ATP + AMP <=> 2 ADP (R00127, EC 2.7.4.3). Catalysed by adenylate kinase: NF38_03635.
Step 4: ADP => ATP. ATP + NDP <=> ADP + Nucleoside triphosphate (R00331, EC 2.7.4.6). Catalysed by nucleoside-diphosphate kinase: NF38_00595.

[Lipoic acid biosynthesis, plants and bacteria, octanoyl-ACP => dihydrolipoyl-E2/H (module M00881, complete in this genome)]
Step 1: Octanoyl-[acp] => [Lipoyl-carrier protein E2]-N6-octanoyl-L-lysine. Octanoyl-[acp] + Lipoyl-carrier protein E2 <=> [Lipoyl-carrier protein E2]-N6-octanoyl-L-lysine + Acyl-carrier protein (R12427, EC 2.3.1.181). Catalysed by lipoyl(octanoyl) transferase: NF38_05350.
Step 2: [Lipoyl-carrier protein E2]-N6-octanoyl-L-lysine => Enzyme N6-(dihydrolipoyl)lysine. [Lipoyl-carrier protein E2]-N6-octanoyl-L-lysine + [Fe-S] cluster scaffold protein carrying a [4Fe-4S]2+ cluster + 2 S-Adenosyl-L-methionine + 2 Reduced [2Fe-2S] ferredoxin + 8 H+ <=> Enzyme N6-(dihydrolipoyl)lysine + [Fe-S] cluster scaffold protein + 2 Hydrogen sulfide + 4 Fe2+ + 2 L-Methionine + 2 5'-Deoxyadenosine + 2 Oxidized [2Fe-2S] ferredoxin (R12423, EC 2.8.1.8). Catalysed by lipoyl synthase: NF38_05355.
Step 3: From the substrate of step 1: Octanoyl-[acp] => [Glycine cleavage system H]-N6-octanoyl-L-lysine. Octanoyl-[acp] + Glycine cleavage system H <=> [Glycine cleavage system H]-N6-octanoyl-L-lysine + Acyl-carrier protein (R12428, EC 2.3.1.181). Catalysed by lipoyl(octanoyl) transferase: NF38_05350.
Step 4: [Glycine cleavage system H]-N6-octanoyl-L-lysine => Dihydrolipoylprotein. [Glycine cleavage system H]-N6-octanoyl-L-lysine + [Fe-S] cluster scaffold protein carrying a [4Fe-4S]2+ cluster + 2 S-Adenosyl-L-methionine + 2 Reduced [2Fe-2S] ferredoxin + 8 H+ <=> Dihydrolipoylprotein + [Fe-S] cluster scaffold protein + 2 Hydrogen sulfide + 4 Fe2+ + 2 L-Methionine + 2 5'-Deoxyadenosine + 2 Oxidized [2Fe-2S] ferredoxin (R12424, EC 2.8.1.8). Catalysed by lipoyl synthase: NF38_05355.

[Riboflavin biosynthesis, plants and bacteria, GTP => riboflavin/FMN/FAD (module M00125, partly present)]
Step 1: GTP => 2,5-Diamino-6-(5-phospho-D-ribosylamino)pyrimidin-4(3H)-one. GTP + 4 H2O <=> Formate + 2,5-Diamino-6-(5-phospho-D-ribosylamino)pyrimidin-4(3H)-one + 2 Orthophosphate (R00425, EC 3.5.4.25). Catalysed by GTP cyclohydrolase II: NF38_04370.
Step 2: 2,5-Diamino-6-(5-phospho-D-ribosylamino)pyrimidin-4(3H)-one => 5-Amino-6-(5'-phosphoribosylamino)uracil. 2,5-Diamino-6-(5-phospho-D-ribosylamino)pyrimidin-4(3H)-one + H2O <=> 5-Amino-6-(5'-phosphoribosylamino)uracil + Ammonia (R03459, EC 3.5.4.26). Catalysed by diaminohydroxyphosphoribosylaminopyrimidine deaminase / 5-amino-6-(5-phosphoribosylamino)uracil reductase: ribD (NF38_00245).
Step 3: 5-Amino-6-(5'-phosphoribosylamino)uracil => 5-Amino-6-(5'-phospho-D-ribitylamino)uracil. 5-Amino-6-(5'-phospho-D-ribitylamino)uracil + NADP+ <=> 5-Amino-6-(5'-phosphoribosylamino)uracil + NADPH + H+ (R03458, EC 1.1.1.193). Catalysed by diaminohydroxyphosphoribosylaminopyrimidine deaminase / 5-amino-6-(5-phosphoribosylamino)uracil reductase: ribD.
Step 4: 5-Amino-6-(5'-phospho-D-ribitylamino)uracil => 5-Amino-6-(1-D-ribitylamino)uracil. Reaction R07280. No gene is listed for this step.
Step 5: New starting compound: D-Ribulose 5-phosphate => L-3,4-Dihydroxybutan-2-one 4-phosphate. D-Ribulose 5-phosphate <=> L-3,4-Dihydroxybutan-2-one 4-phosphate + Formate (R07281, EC 4.1.99.12). Catalysed by 3,4-dihydroxy 2-butanone 4-phosphate synthase: ribB (NF38_01125).
Step 6: 5-Amino-6-(1-D-ribitylamino)uracil + L-3,4-Dihydroxybutan-2-one 4-phosphate => 6,7-Dimethyl-8-(D-ribityl)lumazine. 5-Amino-6-(1-D-ribitylamino)uracil + L-3,4-Dihydroxybutan-2-one 4-phosphate <=> 6,7-Dimethyl-8-(D-ribityl)lumazine + 2 H2O + Orthophosphate (R04457, EC 2.5.1.78). Catalysed by 6,7-dimethyl-8-ribityllumazine synthase: ribH (NF38_07410).
Step 7: 6,7-Dimethyl-8-(D-ribityl)lumazine => Riboflavin. 2 6,7-Dimethyl-8-(D-ribityl)lumazine <=> Riboflavin + 5-Amino-6-(1-D-ribitylamino)uracil (R00066, EC 2.5.1.9). Catalysed by riboflavin synthase: NF38_07865.
Step 8: Riboflavin => FMN. ATP + Riboflavin <=> ADP + FMN (R00549, EC 2.7.1.26). Catalysed by riboflavin kinase / FMN adenylyltransferase: NF38_00145.
Step 9: FMN => FAD. ATP + FMN <=> Diphosphate + FAD (R00161, EC 2.7.7.2). Catalysed by riboflavin kinase / FMN adenylyltransferase: NF38_00145.

[Menaquinone biosynthesis, chorismate (+ polyprenyl-PP) => menaquinol (module M00116, partly present)]
Step 1: Chorismate <=> Isochorismate (R01717, EC 5.4.4.2). Catalysed by menaquinone-specific isochorismate synthase: NF38_03960.
Step 2: Isochorismate => 2-Succinyl-5-enolpyruvyl-6-hydroxy-3-cyclohexene-1-carboxylate. Isochorismate + 2-Oxoglutarate <=> 2-Succinyl-5-enolpyruvyl-6-hydroxy-3-cyclohexene-1-carboxylate + CO2 (R08165, EC 2.2.1.9). Catalysed by 2-succinyl-5-enolpyruvyl-6-hydroxy-3-cyclohexene-1-carboxylate synthase: NF38_03965.
Step 3: 2-Succinyl-5-enolpyruvyl-6-hydroxy-3-cyclohexene-1-carboxylate => (1R,6R)-6-Hydroxy-2-succinylcyclohexa-2,4-diene-1-carboxylate. 2-Succinyl-5-enolpyruvyl-6-hydroxy-3-cyclohexene-1-carboxylate <=> (1R,6R)-6-Hydroxy-2-succinylcyclohexa-2,4-diene-1-carboxylate + Pyruvate (R08166, EC 4.2.99.20). Catalysed by 2-succinyl-6-hydroxy-2,4-cyclohexadiene-1-carboxylate synthase: NF38_03970.
Step 4: (1R,6R)-6-Hydroxy-2-succinylcyclohexa-2,4-diene-1-carboxylate => 2-Succinylbenzoate. 2-Succinylbenzoate + H2O <=> (1R,6R)-6-Hydroxy-2-succinylcyclohexa-2,4-diene-1-carboxylate (R04031, EC 4.2.1.113). Catalysed by o-succinylbenzoate synthase: NF38_00115.
Step 5: 2-Succinylbenzoate => 2-Succinylbenzoyl-CoA. ATP + 2-Succinylbenzoate + CoA <=> AMP + Diphosphate + 2-Succinylbenzoyl-CoA (R04030, EC 6.2.1.26). Catalysed by o-succinylbenzoate---CoA ligase: NF38_04455.
Step 6: 2-Succinylbenzoyl-CoA => 1,4-Dihydroxy-2-naphthoyl-CoA. 2-Succinylbenzoyl-CoA <=> 1,4-Dihydroxy-2-naphthoyl-CoA + H2O (R07263, EC 4.1.3.36). Catalysed by naphthoate synthase: NF38_00120.
Step 7: 1,4-Dihydroxy-2-naphthoyl-CoA => 1,4-Dihydroxy-2-naphthoate. 1,4-Dihydroxy-2-naphthoyl-CoA + H2O <=> 1,4-Dihydroxy-2-naphthoate + CoA (R07262, EC 3.1.2.28). Catalysed by 1,4-dihydroxy-2-naphthoyl-CoA hydrolase: NF38_08330.
Step 8: 1,4-Dihydroxy-2-naphthoate + all-trans-Polyprenyl diphosphate => Demethylmenaquinol. all-trans-Polyprenyl diphosphate + 1,4-Dihydroxy-2-naphthoate <=> Demethylmenaquinol + Diphosphate + CO2 (R10757, EC 2.5.1.74). Catalysed by 1,4-dihydroxy-2-naphthoate polyprenyltransferase: NF38_02520.
Step 9: Demethylmenaquinol => Menaquinol. Reaction R09736. No gene is listed for this step.

[De novo pyrimidine biosynthesis, glutamine (+ PRPP) => UMP (module M00051, partly present)]
Step 1: L-Glutamine => Carbamoyl phosphate. Reaction R00575. No gene is listed for this step.
Step 2: Carbamoyl phosphate => N-Carbamoyl-L-aspartate. Reaction R01397. No gene is listed for this step.
Step 3: N-Carbamoyl-L-aspartate => (S)-Dihydroorotate. Reaction R01993. No gene is listed for this step.
Step 4: (S)-Dihydroorotate => Orotate. (S)-Dihydroorotate + Quinone <=> Orotate + Hydroquinone (R01868, EC 1.3.5.2). Catalysed by dihydroorotate dehydrogenase: NF38_06835.
Step 5: Orotate + 5-Phospho-alpha-D-ribose 1-diphosphate => Orotidine 5'-phosphate. Orotidine 5'-phosphate + Diphosphate <=> Orotate + 5-Phospho-alpha-D-ribose 1-diphosphate (R01870, EC 2.4.2.10). Catalysed by orotate phosphoribosyltransferase: pyrE (NF38_04040).
Step 6: Orotidine 5'-phosphate => UMP. Orotidine 5'-phosphate <=> UMP + CO2 (R00965, EC 4.1.1.23). Catalysed by orotidine-5'-phosphate decarboxylase: NF38_06020.

[C1-unit interconversion, prokaryotes (module M00140, partly present)]
Step 1: Tetrahydrofolate => 5,10-Methylenetetrahydrofolate. 5,10-Methylenetetrahydrofolate + Glycine + H2O <=> Tetrahydrofolate + L-Serine (R00945, EC 2.1.2.1). Catalysed by glycine hydroxymethyltransferase: glyA (NF38_00525).
Step 2: 5,10-Methylenetetrahydrofolate <=> 5,10-Methenyltetrahydrofolate. 5,10-Methylenetetrahydrofolate + NADP+ <=> 5,10-Methenyltetrahydrofolate + NADPH (R01220, EC 1.5.1.5). Catalysed by methylenetetrahydrofolate dehydrogenase (NADP+) / methenyltetrahydrofolate cyclohydrolase: NF38_01430.
Step 3: 5,10-Methenyltetrahydrofolate <=> 10-Formyltetrahydrofolate. 5,10-Methenyltetrahydrofolate + H2O <=> 10-Formyltetrahydrofolate + H+ (R01655, EC 3.5.4.9). Catalysed by methylenetetrahydrofolate dehydrogenase (NADP+) / methenyltetrahydrofolate cyclohydrolase: NF38_01430.
Step 4: 10-Formyltetrahydrofolate => Tetrahydrofolate. Reaction R00943. No gene is listed for this step.

[Thiamine biosynthesis, archaea, AIR (+ NAD+) => TMP/TPP (module M00896, partly present)]
Step 1: Glycine + NAD+ => ADP-5-ethyl-4-methylthiazole-2-carboxylate. Reaction R12026. No gene is listed for this step.
Step 2: ADP-5-ethyl-4-methylthiazole-2-carboxylate => 2-(2-Carboxy-4-methylthiazol-5-yl)ethyl phosphate. Reaction R10711. No gene is listed for this step.
Step 3: New starting compound: Aminoimidazole ribotide => 4-Amino-2-methyl-5-(phosphooxymethyl)pyrimidine. Reaction R03472. No gene is listed for this step.
Step 4: 4-Amino-2-methyl-5-(phosphooxymethyl)pyrimidine => 4-Amino-5-hydroxymethyl-2-methylpyrimidine diphosphate. ATP + 4-Amino-2-methyl-5-(phosphooxymethyl)pyrimidine <=> ADP + 4-Amino-5-hydroxymethyl-2-methylpyrimidine diphosphate (R04509, EC 2.7.4.7). Catalysed by hydroxymethylpyrimidine/phosphomethylpyrimidine kinase: NF38_02980.
Step 5: 4-Amino-5-hydroxymethyl-2-methylpyrimidine diphosphate + 2-(2-Carboxy-4-methylthiazol-5-yl)ethyl phosphate => Thiamin monophosphate. 4-Amino-5-hydroxymethyl-2-methylpyrimidine diphosphate + 2-(2-Carboxy-4-methylthiazol-5-yl)ethyl phosphate <=> Thiamin monophosphate + Diphosphate + CO2 (R10712, EC 2.5.1.3). Catalysed by thiamine-phosphate pyrophosphorylase: NF38_02975.
Step 6: Thiamin monophosphate => Thiamin diphosphate. ATP + Thiamin monophosphate <=> ADP + Thiamin diphosphate (R00617, EC 2.7.4.16). Catalysed by thiamine-monophosphate kinase: NF38_07400.

[Further reactions]
Uroporphyrinogen III => Precorrin 2. 2 S-Adenosyl-L-methionine + Uroporphyrinogen III <=> 2 S-Adenosyl-L-homocysteine + Precorrin 2 (R03194, EC 2.1.1.107). Catalysed by uroporphyrin-III C-methyltransferase: NF38_01460.
L-Glutamate => L-Glutamyl-tRNA(Glu). tRNA(Glu) + L-Glutamate + ATP <=> L-Glutamyl-tRNA(Glu) + Diphosphate + AMP (R05578, EC 6.1.1.17). Catalysed by glutamyl-tRNA synthetase: NF38_04025.
Protoporphyrin => Heme. Protoporphyrin + Fe2+ <=> Heme + 2 H+ (R00310, EC 4.98.1.1). Catalysed by protoporphyrin/coproporphyrin ferrochelatase: hemH (NF38_08335).
Adenylyl-[sulfur-carrier protein] => Thiocarboxy-[sulfur-carrier protein]. [Enzyme]-S-sulfanylcysteine + Adenylyl-[sulfur-carrier protein] + Reduced acceptor <=> AMP + Thiocarboxy-[sulfur-carrier protein] + [Enzyme]-cysteine + Acceptor (R07461, EC 2.8.1.4). Catalysed by tRNA uracil 4-sulfurtransferase: NF38_07070.
Coproporphyrin III => Fe-coproporphyrin III. Fe-coproporphyrin III + 2 H+ <=> Coproporphyrin III + Fe2+ (R11329, EC 4.99.1.9). Catalysed by protoporphyrin/coproporphyrin ferrochelatase: hemH.
D-Glucose 1-phosphate => UDP-glucose. UTP + D-Glucose 1-phosphate <=> Diphosphate + UDP-glucose (R00289, EC 2.7.7.9). Catalysed by UTP--glucose-1-phosphate uridylyltransferase: NF38_00880.
2-Oxo-3-hydroxy-4-phosphobutanoate <=> O-Phospho-4-hydroxy-L-threonine. O-Phospho-4-hydroxy-L-threonine + 2-Oxoglutarate <=> 2-Oxo-3-hydroxy-4-phosphobutanoate + L-Glutamate (R05085, EC 2.6.1.52). Catalysed by phosphoserine aminotransferase: NF38_08305.
Pyridoxine phosphate => Pyridoxal phosphate. Pyridoxine phosphate + Oxygen <=> Hydrogen peroxide + Pyridoxal phosphate (R00278, EC 1.4.3.5). Catalysed by pyridoxamine 5'-phosphate oxidase: NF38_00625.
L-Valine <=> 3-Methyl-2-oxobutanoic acid. L-Valine + 2-Oxoglutarate <=> 3-Methyl-2-oxobutanoic acid + L-Glutamate (R01214, EC 2.6.1.42). Catalysed by branched-chain amino acid aminotransferase: NF38_08180.
8-Amino-7-(carboxyamino)nonanoate => Dethiobiotin. 8-Amino-7-(carboxyamino)nonanoate + ATP <=> Dethiobiotin + ADP + Orthophosphate (R12934, EC 6.3.3.3). Catalysed by dethiobiotin synthetase: NF38_07115, NF38_07555.
D-Ribose 5-phosphate + D-Glyceraldehyde 3-phosphate + L-Glutamine => Pyridoxal phosphate. D-Ribose 5-phosphate + D-Glyceraldehyde 3-phosphate + L-Glutamine <=> Pyridoxal phosphate + L-Glutamate + 3 H2O + Orthophosphate (R10089, EC 4.3.3.6). Catalysed by pyridoxal 5'-phosphate synthase pdxS subunit: NF38_05990; pyridoxal 5'-phosphate synthase pdxT subunit: NF38_05985.
Chorismate => 4-Amino-4-deoxychorismate. Chorismate + L-Glutamine <=> 4-Amino-4-deoxychorismate + L-Glutamate (R01716, EC 2.6.1.85). Catalysed by para-aminobenzoate synthetase component II: NF38_08285; para-aminobenzoate synthetase component I: NF38_08290.
4-Amino-4-deoxychorismate => 4-Aminobenzoate. 4-Amino-4-deoxychorismate <=> 4-Aminobenzoate + Pyruvate (R05553, EC 4.1.3.38). Catalysed by 4-amino-4-deoxychorismate lyase: NF38_08295.
Phylloquinone => Phylloquinol. Phylloquinone + NADH + H+ <=> Phylloquinol + NAD+ (R03816, EC 1.6.5.2). Catalysed by NAD(P)H dehydrogenase (quinone): NF38_07525.
GTP => 7,8-Dihydroneopterin 3'-triphosphate. GTP + H2O <=> 7,8-Dihydroneopterin 3'-triphosphate + Formate (R00424, EC 3.5.4.16). Catalysed by GTP cyclohydrolase IA: folE.
7,8-Dihydroneopterin 3'-triphosphate => 6-Pyruvoyltetrahydropterin. 7,8-Dihydroneopterin 3'-triphosphate <=> 6-Pyruvoyltetrahydropterin + Triphosphate (R04286, EC 4.2.3.12). Catalysed by 6-pyruvoyltetrahydropterin/6-carboxytetrahydropterin synthase: NF38_08195.
4-Methyl-5-(2-phosphooxyethyl)thiazole + 4-Amino-5-hydroxymethyl-2-methylpyrimidine diphosphate => Thiamin monophosphate. 4-Amino-5-hydroxymethyl-2-methylpyrimidine diphosphate + 4-Methyl-5-(2-phosphooxyethyl)thiazole <=> Diphosphate + Thiamin monophosphate (R03223, EC 2.5.1.3). Catalysed by thiamine-phosphate pyrophosphorylase: NF38_02975.
Menaquinone => Menaquinol. Menaquinone + H+ + NADH <=> Menaquinol + NAD+ (R02964, EC 1.6.5.2). Catalysed by NAD(P)H dehydrogenase (quinone): NF38_07525.
NAD+ => NADP+. ATP + NAD+ <=> ADP + NADP+ (R00104, EC 2.7.1.23). Catalysed by NAD+ kinase: ppnK (NF38_05120).
Dihydrofolate <=> Folate. Dihydrofolate + NAD+ <=> Folate + NADH + H+ (R02235, EC 1.5.1.3). Catalysed by dihydrofolate reductase: NF38_00475.
Folate => Tetrahydrofolate. Tetrahydrofolate + 2 NAD+ <=> Folate + 2 NADH + 2 H+ (R00937, EC 1.5.1.3). Catalysed by dihydrofolate reductase: NF38_00475.
Tetrahydrofolate <=> THF-L-glutamate. ATP + Tetrahydrofolate + L-Glutamate <=> ADP + Orthophosphate + THF-L-glutamate (R00942, EC 6.3.2.17). Catalysed by dihydrofolate synthase / folylpolyglutamate synthase: NF38_06190.
Folate => Tetrahydrofolate. Tetrahydrofolate + 2 NADP+ <=> Folate + 2 NADPH + 2 H+ (R00940, EC 1.5.1.3). Catalysed by dihydrofolate reductase: NF38_00475.
Dihydrofolate <=> Folate. Dihydrofolate + NADP+ <=> Folate + NADPH + H+ (R02236, EC 1.5.1.3). Catalysed by dihydrofolate reductase: NF38_00475.
Thiamine => 5-(2-Hydroxyethyl)-4-methylthiazole + 4-Amino-5-hydroxymethyl-2-methylpyrimidine. Thiamine + H2O <=> 4-Amino-5-hydroxymethyl-2-methylpyrimidine + 5-(2-Hydroxyethyl)-4-methylthiazole + H+ (R02133, EC 3.5.99.2). Catalysed by thiaminase (transcriptional activator TenA): NF38_03600.
4-Amino-5-hydroxymethyl-2-methylpyrimidine => 4-Amino-2-methyl-5-(phosphooxymethyl)pyrimidine. ATP + 4-Amino-5-hydroxymethyl-2-methylpyrimidine <=> ADP + 4-Amino-2-methyl-5-(phosphooxymethyl)pyrimidine (R03471, EC 2.7.1.49). Catalysed by hydroxymethylpyrimidine/phosphomethylpyrimidine kinase: NF38_02980.
5-(2-Hydroxyethyl)-4-methylthiazole => 4-Methyl-5-(2-phosphooxyethyl)thiazole. ATP + 5-(2-Hydroxyethyl)-4-methylthiazole <=> ADP + 4-Methyl-5-(2-phosphooxyethyl)thiazole (R04448, EC 2.7.1.50). Catalysed by hydroxyethylthiazole kinase: NF38_02985.
Enzyme N6-(dihydrolipoyl)lysine <=> Enzyme N6-(lipoyl)lysine. Enzyme N6-(dihydrolipoyl)lysine + NAD+ <=> Enzyme N6-(lipoyl)lysine + NADH + H+ (R07618, EC 1.8.1.4). Catalysed by dihydrolipoyl dehydrogenase: NF38_06055.
L-Methionine => S-Adenosyl-L-methionine. Orthophosphate + Diphosphate + S-Adenosyl-L-methionine <=> ATP + L-Methionine + H2O (R00177, EC 2.5.1.6). Catalysed by S-adenosylmethionine synthetase: NF38_08280.
L-Cysteine => [Enzyme]-S-sulfanylcysteine. [Enzyme]-cysteine + L-Cysteine <=> [Enzyme]-S-sulfanylcysteine + L-Alanine (R07460, EC 2.8.1.7). Catalysed by cysteine desulfurase: NF38_03500.
7,8-Dihydrobiopterin => Tetrahydrobiopterin. Tetrahydrobiopterin + NADP+ <=> 7,8-Dihydrobiopterin + NADPH + H+ (R11765, EC 1.5.1.3). Catalysed by dihydrofolate reductase: NF38_00475.
THF-polyglutamate <=> THF-polyglutamate. ATP + THF-polyglutamate(n) + L-Glutamate <=> ADP + Orthophosphate + THF-polyglutamate(n+1) (R04241, EC 6.3.2.17). Catalysed by dihydrofolate synthase / folylpolyglutamate synthase: NF38_06190.

[Modules complete in this genome]
Tetrahydrofolate biosynthesis, GTP => THF (M00126)
Adenine ribonucleotide biosynthesis, IMP => ADP,ATP (M00049)
Pyrimidine ribonucleotide biosynthesis, UMP => UDP/UTP,CDP/CTP (M00052)
Coenzyme A biosynthesis, pantothenate => CoA (M00120)
Biotin biosynthesis, pimeloyl-ACP/CoA => biotin (M00123)
Pimeloyl-ACP biosynthesis, BioC-BioH pathway, malonyl-ACP => pimeloyl-ACP (M00572)
Lipoic acid biosynthesis, plants and bacteria, octanoyl-ACP => dihydrolipoyl-E2/H (M00881)
Molybdenum cofactor biosynthesis, GTP => molybdenum cofactor (M00880)
Pyridoxal phosphate biosynthesis, R5P + glyceraldehyde-3P + glutamine => pyridoxal-P (M00916)
